Biotin metabolism in Helicobacter pylori Aklavik86
Subsystem of 1055532.3 (emmamglass/PATHGENN), a genome-scale metabolic model of Helicobacter pylori Aklavik86. It holds 6 reactions and 5 genes.
The model file names no subsystems; reactions are grouped by the subsystem or pathway that their identifiers have in BiGG, VMH, KEGG or MetaCyc, so a group may be only a fragment of its pathway.
Gene identifiers with a prefix, such as hpyk:HPAKL86_05350, appear to be sequence matches in KEGG and can belong to other species.

- BIOT + ATP -> Biotinyl-5-AMP + PPi in the cytosol. Biotin:CoA ligase (AMP-forming) (EC 6.2.1.11, 6.3.4.10, 6.3.4.11), encoded by hpyk:HPAKL86_05350.
- Apo-[carboxylase] + Biotinyl-5-AMP <-> Holo-[carboxylase] + AMP + 2 H+ in the cytosol. Biotinyl-5'-AMP:apo-[carboxylase] ligase (AMP-forming) (EC 6.3.4.10, 6.3.4.11, 6.3.4.15), encoded by hpyk:HPAKL86_05350.
- Pimeloyl-CoA + L-Alanine + H+ <-> 8-Amino-7-oxononanoate + CoA + CO2 in the cytosol. 6-Carboxyhexanoyl-Coa:L-Alanine C-Carboxyhexanoyltransferase (Decarboxylating) (EC 2.3.1.47), encoded by hpyk:HPAKL86_02055.
- S-Adenosyl-L-methionine + 8-Amino-7-oxononanoate <-> 7-8-Diaminononanoate + S-Adenosyl-4-methylthio-2-oxobutanoate in the cytosol. 7,8-diaminonanoate transaminase (EC 2.6.1.62), encoded by hpyk:HPAKL86_05120.
- ATP + CO2 + 7-8-Diaminononanoate -> Dethiobiotin + ADP + Phosphate + 3 H+ in the cytosol. 7,8-Diaminononanoate:carbon-dioxide cyclo-ligase (EC 6.3.3.3), encoded by hpyk:HPAKL86_00110.
- S-Adenosyl-L-methionine + Malonyl-CoA <-> Malonyl-CoA methyl ester + S-Adenosyl-homocysteine in the cytosol. S-Adenosyl-L-Methionine:Malonyl-Coa O-Methyltransferase (EC 2.1.1.197), encoded by hpyk:HPAKL86_06665.

Genes: hpyk:HPAKL86_05350, hpyk:HPAKL86_02055, hpyk:HPAKL86_05120, hpyk:HPAKL86_06665, hpyk:HPAKL86_00110